Pathway: Biosynthesis of cofactors - Planococcus kocurii
KEGG pathway pku01240
Organism: Planococcus kocurii (Prokaryotes > Bacteria > Bacilli > Planococcus)
Projected from a reference pathway through KEGG orthologs, so not all of it need apply to this organism.
Class: Pathway map

Menaquinone biosynthesis, chorismate (+ polyprenyl-PP) => menaquinol (module M00116, complete in this genome)
1. Chorismate <=> Isochorismate (R01717, EC 5.4.4.2). Catalysed by menaquinone-specific isochorismate synthase: AUO94_11110.
2. Isochorismate => 2-Succinyl-5-enolpyruvyl-6-hydroxy-3-cyclohexene-1-carboxylate. Isochorismate + 2-Oxoglutarate <=> 2-Succinyl-5-enolpyruvyl-6-hydroxy-3-cyclohexene-1-carboxylate + CO2 (R08165, EC 2.2.1.9). Catalysed by 2-succinyl-5-enolpyruvyl-6-hydroxy-3-cyclohexene-1-carboxylate synthase: AUO94_11105.
3. 2-Succinyl-5-enolpyruvyl-6-hydroxy-3-cyclohexene-1-carboxylate => (1R,6R)-6-Hydroxy-2-succinylcyclohexa-2,4-diene-1-carboxylate. 2-Succinyl-5-enolpyruvyl-6-hydroxy-3-cyclohexene-1-carboxylate <=> (1R,6R)-6-Hydroxy-2-succinylcyclohexa-2,4-diene-1-carboxylate + Pyruvate (R08166, EC 4.2.99.20). Catalysed by 2-succinyl-6-hydroxy-2,4-cyclohexadiene-1-carboxylate synthase: AUO94_11100.
4. (1R,6R)-6-Hydroxy-2-succinylcyclohexa-2,4-diene-1-carboxylate => 2-Succinylbenzoate. 2-Succinylbenzoate + H2O <=> (1R,6R)-6-Hydroxy-2-succinylcyclohexa-2,4-diene-1-carboxylate (R04031, EC 4.2.1.113). Catalysed by o-succinylbenzoate synthase: AUO94_11085.
5. 2-Succinylbenzoate => 2-Succinylbenzoyl-CoA. ATP + 2-Succinylbenzoate + CoA <=> AMP + Diphosphate + 2-Succinylbenzoyl-CoA (R04030, EC 6.2.1.26). Catalysed by o-succinylbenzoate---CoA ligase: AUO94_11090.
6. 2-Succinylbenzoyl-CoA => 1,4-Dihydroxy-2-naphthoyl-CoA. 2-Succinylbenzoyl-CoA <=> 1,4-Dihydroxy-2-naphthoyl-CoA + H2O (R07263, EC 4.1.3.36). Catalysed by naphthoate synthase: AUO94_11095.
7. 1,4-Dihydroxy-2-naphthoyl-CoA => 1,4-Dihydroxy-2-naphthoate. 1,4-Dihydroxy-2-naphthoyl-CoA + H2O <=> 1,4-Dihydroxy-2-naphthoate + CoA (R07262, EC 3.1.2.28). Catalysed by 1,4-dihydroxy-2-naphthoyl-CoA hydrolase: AUO94_15470.
8. 1,4-Dihydroxy-2-naphthoate + all-trans-Polyprenyl diphosphate => Demethylmenaquinol. all-trans-Polyprenyl diphosphate + 1,4-Dihydroxy-2-naphthoate <=> Demethylmenaquinol + Diphosphate + CO2 (R10757, EC 2.5.1.74). Catalysed by 1,4-dihydroxy-2-naphthoate polyprenyltransferase: AUO94_11115.
9. Demethylmenaquinol => Menaquinol. Demethylmenaquinol + S-Adenosyl-L-methionine <=> Menaquinol + S-Adenosyl-L-homocysteine (R09736, EC 2.1.1.163). Catalysed by demethylmenaquinone methyltransferase / 2-methoxy-6-polyprenyl-1,4-benzoquinol methylase: AUO94_06770.

Heme biosynthesis, bacteria, glutamyl-tRNA => coproporphyrin III => heme (module M00926, complete in this genome)
1. L-Glutamyl-tRNA(Glu) => (S)-4-Amino-5-oxopentanoate. L-Glutamyl-tRNA(Glu) + NADPH + H+ <=> (S)-4-Amino-5-oxopentanoate + tRNA(Glu) + NADP+ (R04109, EC 1.2.1.70). Catalysed by glutamyl-tRNA reductase: AUO94_10190.
2. (S)-4-Amino-5-oxopentanoate => 5-Aminolevulinate. 5-Aminolevulinate <=> (S)-4-Amino-5-oxopentanoate (R02272, EC 5.4.3.8). Catalysed by glutamate-1-semialdehyde 2,1-aminomutase: AUO94_10165, AUO94_12235.
3. 5-Aminolevulinate => Porphobilinogen. 2 5-Aminolevulinate <=> Porphobilinogen + 2 H2O (R00036, EC 4.2.1.24). Catalysed by porphobilinogen synthase: AUO94_10170.
4. Porphobilinogen => Hydroxymethylbilane. 4 Porphobilinogen + H2O <=> Hydroxymethylbilane + 4 Ammonia (R00084, EC 2.5.1.61). Catalysed by hydroxymethylbilane synthase: AUO94_10180.
5. Hydroxymethylbilane => Uroporphyrinogen III. Hydroxymethylbilane <=> Uroporphyrinogen III + H2O (R03165, EC 4.2.1.75). Catalysed by uroporphyrinogen-III synthase: AUO94_10175.
6. Uroporphyrinogen III => Coproporphyrinogen III. Uroporphyrinogen III <=> Coproporphyrinogen III + 4 CO2 (R03197, EC 4.1.1.37). Catalysed by uroporphyrinogen decarboxylase: AUO94_11825.
7. Coproporphyrinogen III => Coproporphyrin III. Coproporphyrinogen III + 3 Oxygen <=> Coproporphyrin III + 3 Hydrogen peroxide (R04178, EC 1.3.3.15). Catalysed by protoporphyrinogen/coproporphyrinogen III oxidase: AUO94_11815, AUO94_15490.
8. Coproporphyrin III => Fe-coproporphyrin III. Fe-coproporphyrin III + 2 H+ <=> Coproporphyrin III + Fe2+ (R11329, EC 4.99.1.9). Catalysed by protoporphyrin/coproporphyrin ferrochelatase: AUO94_11820.
9. Fe-coproporphyrin III => Heme. Fe-coproporphyrin III + 2 Hydrogen peroxide <=> Heme + 2 CO2 + 4 H2O (R11522, EC 1.3.98.5). Catalysed by hydrogen peroxide-dependent heme synthase: AUO94_03355.

Tetrahydrofolate biosynthesis, GTP => THF (module M00126, complete in this genome)
1. GTP => Formamidopyrimidine nucleoside triphosphate. GTP + H2O <=> Formamidopyrimidine nucleoside triphosphate (R00428, EC 3.5.4.16). Catalysed by GTP cyclohydrolase IA: AUO94_06755.
2. Formamidopyrimidine nucleoside triphosphate => 2,5-Diaminopyrimidine nucleoside triphosphate. Formamidopyrimidine nucleoside triphosphate + H2O <=> 2,5-Diaminopyrimidine nucleoside triphosphate + Formate (R05046, EC 3.5.4.16). Catalysed by GTP cyclohydrolase IA: AUO94_06755.
3. 2,5-Diaminopyrimidine nucleoside triphosphate <=> 2,5-Diamino-6-(5'-triphosphoryl-3',4'-trihydroxy-2'-oxopentyl)-amino-4-oxopyrimidine (R05048, EC 3.5.4.16). Catalysed by GTP cyclohydrolase IA: AUO94_06755.
4. 2,5-Diamino-6-(5'-triphosphoryl-3',4'-trihydroxy-2'-oxopentyl)-amino-4-oxopyrimidine => 7,8-Dihydroneopterin 3'-triphosphate. 7,8-Dihydroneopterin 3'-triphosphate + H2O <=> 2,5-Diamino-6-(5'-triphosphoryl-3',4'-trihydroxy-2'-oxopentyl)-amino-4-oxopyrimidine (R04639, EC 3.5.4.16). Catalysed by GTP cyclohydrolase IA: AUO94_06755.
5. 7,8-Dihydroneopterin 3'-triphosphate => Dihydroneopterin phosphate. Reaction R04638. No gene is listed for this step.
6. Dihydroneopterin phosphate => 7,8-Dihydroneopterin. Reaction R04621. No gene is listed for this step.
* Alternative to steps 5-6: 7,8-Dihydroneopterin 3'-triphosphate => 7,8-Dihydroneopterin. 7,8-Dihydroneopterin 3'-triphosphate + 3 H2O <=> 7,8-Dihydroneopterin + 3 Orthophosphate (R04620, EC 3.1.3.1). Catalysed by alkaline phosphatase: AUO94_00755.
7. 7,8-Dihydroneopterin => 6-(Hydroxymethyl)-7,8-dihydropterin. 7,8-Dihydroneopterin <=> Glycolaldehyde + 6-(Hydroxymethyl)-7,8-dihydropterin (R03504, EC 4.1.2.25). Catalysed by 7,8-dihydroneopterin aldolase/epimerase/oxygenase: AUO94_16715.
8. 6-(Hydroxymethyl)-7,8-dihydropterin => 6-Hydroxymethyl-7,8-dihydropterin diphosphate. ATP + 6-(Hydroxymethyl)-7,8-dihydropterin <=> AMP + 6-Hydroxymethyl-7,8-dihydropterin diphosphate (R03503, EC 2.7.6.3). Catalysed by 2-amino-4-hydroxy-6-hydroxymethyldihydropteridine diphosphokinase: AUO94_16710.
9. From the product of step 7: 6-(Hydroxymethyl)-7,8-dihydropterin => Dihydropteroate. 6-(Hydroxymethyl)-7,8-dihydropterin + 4-Aminobenzoate <=> Dihydropteroate + H2O (R03066, EC 2.5.1.15). Catalysed by dihydropteroate synthase: AUO94_16720.
10. From the product of step 8: 6-Hydroxymethyl-7,8-dihydropterin diphosphate => Dihydropteroate. 6-Hydroxymethyl-7,8-dihydropterin diphosphate + 4-Aminobenzoate <=> Diphosphate + Dihydropteroate (R03067, EC 2.5.1.15). Catalysed by dihydropteroate synthase: AUO94_16720.
11. Dihydropteroate => Dihydrofolate. ATP + Dihydropteroate + L-Glutamate <=> ADP + Orthophosphate + Dihydrofolate (R02237, EC 6.3.2.12, 6.3.2.17). Catalysed by dihydrofolate synthase / folylpolyglutamate synthase: AUO94_10145.
12. Dihydrofolate <=> Tetrahydrofolate. Tetrahydrofolate + NAD+ <=> Dihydrofolate + NADH + H+ (R00936, EC 1.5.1.3). Catalysed by dihydrofolate reductase: AUO94_07815. Alternatively: Tetrahydrofolate + NADP+ <=> Dihydrofolate + NADPH + H+ (R00939, EC 1.5.1.3). Catalysed by dihydrofolate reductase: AUO94_07815.

Pyrimidine ribonucleotide biosynthesis, UMP => UDP/UTP,CDP/CTP (module M00052, complete in this genome)
1. UMP <=> UDP. ATP + UMP <=> ADP + UDP (R00158, EC 2.7.4.22). Catalysed by uridylate kinase: pyrH (AUO94_06235).
2. UDP <=> UTP. ATP + UDP <=> ADP + UTP (R00156, EC 2.7.4.6). Catalysed by nucleoside-diphosphate kinase: AUO94_06780.
3. UTP => CTP. ATP + UTP + Ammonia <=> ADP + Orthophosphate + CTP (R00571, EC 6.3.4.2). Catalysed by CTP synthase: AUO94_03520. Alternatively: ATP + UTP + L-Glutamine + H2O <=> ADP + Orthophosphate + CTP + L-Glutamate (R00573, EC 6.3.4.2). Catalysed by CTP synthase: AUO94_03520.
4. CTP <=> CDP. ATP + CDP <=> ADP + CTP (R00570, EC 2.7.4.6). Catalysed by nucleoside-diphosphate kinase: AUO94_06780.

Pantothenate biosynthesis, valine/L-aspartate => pantothenate (module M00119, complete in this genome)
1. L-Valine <=> 3-Methyl-2-oxobutanoic acid. L-Valine + 2-Oxoglutarate <=> 3-Methyl-2-oxobutanoic acid + L-Glutamate (R01214, EC 2.6.1.42). Catalysed by branched-chain amino acid aminotransferase: AUO94_00745, AUO94_16465.
2. 3-Methyl-2-oxobutanoic acid => 2-Dehydropantoate. 5,10-Methylenetetrahydrofolate + 3-Methyl-2-oxobutanoic acid + H2O <=> Tetrahydrofolate + 2-Dehydropantoate (R01226, EC 2.1.2.11). Catalysed by 3-methyl-2-oxobutanoate hydroxymethyltransferase: AUO94_01090.
3. 2-Dehydropantoate => (R)-Pantoate. (R)-Pantoate + NADP+ <=> 2-Dehydropantoate + NADPH + H+ (R02472, EC 1.1.1.169). Catalysed by 2-dehydropantoate 2-reductase: AUO94_05795, AUO94_12745, AUO94_15215.
4. New starting compound: L-Aspartate => beta-Alanine. L-Aspartate <=> beta-Alanine + CO2 (R00489, EC 4.1.1.11). Catalysed by aspartate 1-decarboxylase: AUO94_06890.
5. (R)-Pantoate + beta-Alanine => Pantothenate. ATP + (R)-Pantoate + beta-Alanine <=> AMP + Diphosphate + Pantothenate (R02473, EC 6.3.2.1). Catalysed by pantoate--beta-alanine ligase: AUO94_06885.

Coenzyme A biosynthesis, pantothenate => CoA (module M00120, complete in this genome)
1. Pantothenate => D-4'-Phosphopantothenate. ATP + Pantothenate <=> ADP + D-4'-Phosphopantothenate (R03018, EC 2.7.1.33). Catalysed by type III pantothenate kinase: AUO94_16740; type II pantothenate kinase: AUO94_15510.
2. D-4'-Phosphopantothenate => (R)-4'-Phosphopantothenoyl-L-cysteine. CTP + D-4'-Phosphopantothenate + L-Cysteine <=> CMP + Diphosphate + (R)-4'-Phosphopantothenoyl-L-cysteine (R04231, EC 6.3.2.5). Catalysed by phosphopantothenoylcysteine decarboxylase / phosphopantothenate---cysteine ligase: AUO94_06010.
3. (R)-4'-Phosphopantothenoyl-L-cysteine => Pantetheine 4'-phosphate. (R)-4'-Phosphopantothenoyl-L-cysteine <=> Pantetheine 4'-phosphate + CO2 (R03269, EC 4.1.1.36). Catalysed by phosphopantothenoylcysteine decarboxylase / phosphopantothenate---cysteine ligase: AUO94_06010.
4. Pantetheine 4'-phosphate => Dephospho-CoA. ATP + Pantetheine 4'-phosphate <=> Diphosphate + Dephospho-CoA (R03035, EC 2.7.7.3). Catalysed by pantetheine-phosphate adenylyltransferase: coaD (AUO94_05750).
5. Dephospho-CoA => CoA. ATP + Dephospho-CoA <=> ADP + CoA (R00130, EC 2.7.1.24). Catalysed by dephospho-CoA kinase: AUO94_10465.

Molybdenum cofactor biosynthesis, GTP => molybdenum cofactor (module M00880, complete in this genome)
1. GTP => (8S)-3',8-Cyclo-7,8-dihydroguanosine 5'-triphosphate. GTP + S-Adenosyl-L-methionine + Reduced acceptor <=> (8S)-3',8-Cyclo-7,8-dihydroguanosine 5'-triphosphate + 5'-Deoxyadenosine + L-Methionine + Acceptor (R09394, EC 4.1.99.22). Catalysed by GTP 3',8-cyclase: AUO94_08325.
2. (8S)-3',8-Cyclo-7,8-dihydroguanosine 5'-triphosphate => Precursor Z. (8S)-3',8-Cyclo-7,8-dihydroguanosine 5'-triphosphate + H2O <=> Precursor Z + Diphosphate (R11372, EC 4.6.1.17). Catalysed by cyclic pyranopterin monophosphate synthase: AUO94_01895.
3. Precursor Z => Molybdopterin. Precursor Z + 2 Thiocarboxy-[sulfur-carrier protein] <=> Molybdopterin + 2 Sulfur-carrier protein (R09395, EC 2.8.1.12). Catalysed by molybdopterin synthase catalytic subunit: AUO94_08310.
4. Molybdopterin => Adenylated molybdopterin. ATP + Molybdopterin <=> Diphosphate + Adenylated molybdopterin (R09726, EC 2.7.7.75). Catalysed by molybdopterin adenylyltransferase: AUO94_01890.
5. Adenylated molybdopterin => Molybdoenzyme molybdenum cofactor. Adenylated molybdopterin + Molybdate <=> Molybdoenzyme molybdenum cofactor + AMP + H2O (R09735, EC 2.10.1.1). Catalysed by molybdopterin molybdotransferase: AUO94_08300.

Adenine ribonucleotide biosynthesis, IMP => ADP,ATP (module M00049, complete in this genome)
1. IMP => N6-(1,2-Dicarboxyethyl)-AMP. GTP + IMP + L-Aspartate <=> GDP + Orthophosphate + N6-(1,2-Dicarboxyethyl)-AMP (R01135, EC 6.3.4.4). Catalysed by adenylosuccinate synthase: AUO94_00370.
2. N6-(1,2-Dicarboxyethyl)-AMP => AMP. N6-(1,2-Dicarboxyethyl)-AMP <=> Fumarate + AMP (R01083, EC 4.3.2.2). Catalysed by adenylosuccinate lyase: AUO94_12590.
3. AMP => ADP. ATP + AMP <=> 2 ADP (R00127, EC 2.7.4.3). Catalysed by adenylate kinase: AUO94_16310.
4. ADP => ATP. ATP + NDP <=> ADP + Nucleoside triphosphate (R00331, EC 2.7.4.6). Catalysed by nucleoside-diphosphate kinase: AUO94_06780.

C1-unit interconversion, prokaryotes (module M00140, complete in this genome)
1. Tetrahydrofolate => 5,10-Methylenetetrahydrofolate. 5,10-Methylenetetrahydrofolate + Glycine + H2O <=> Tetrahydrofolate + L-Serine (R00945, EC 2.1.2.1). Catalysed by glycine hydroxymethyltransferase: AUO94_03600.
2. 5,10-Methylenetetrahydrofolate <=> 5,10-Methenyltetrahydrofolate. 5,10-Methylenetetrahydrofolate + NADP+ <=> 5,10-Methenyltetrahydrofolate + NADPH (R01220, EC 1.5.1.5). Catalysed by methylenetetrahydrofolate dehydrogenase (NADP+) / methenyltetrahydrofolate cyclohydrolase: AUO94_09335.
3. 5,10-Methenyltetrahydrofolate <=> 10-Formyltetrahydrofolate. 5,10-Methenyltetrahydrofolate + H2O <=> 10-Formyltetrahydrofolate + H+ (R01655, EC 3.5.4.9). Catalysed by methylenetetrahydrofolate dehydrogenase (NADP+) / methenyltetrahydrofolate cyclohydrolase: AUO94_09335.
4. 10-Formyltetrahydrofolate => Tetrahydrofolate. Tetrahydrofolate + Formate + ATP <=> ADP + Orthophosphate + 10-Formyltetrahydrofolate (R00943, EC 6.3.4.3). Catalysed by formate--tetrahydrofolate ligase: AUO94_15460.

Lipoic acid biosynthesis, animals and bacteria, octanoyl-ACP => dihydrolipoyl-H => dihydrolipoyl-E2 (module M00883, complete in this genome)
1. Octanoyl-[acp] => [Glycine cleavage system H]-N6-octanoyl-L-lysine. Octanoyl-[acp] + Glycine cleavage system H <=> [Glycine cleavage system H]-N6-octanoyl-L-lysine + Acyl-carrier protein (R12428, EC 2.3.1.181). Catalysed by lipoyl(octanoyl) transferase: AUO94_09380.
2. [Glycine cleavage system H]-N6-octanoyl-L-lysine => Dihydrolipoylprotein. [Glycine cleavage system H]-N6-octanoyl-L-lysine + [Fe-S] cluster scaffold protein carrying a [4Fe-4S]2+ cluster + 2 S-Adenosyl-L-methionine + 2 Reduced [2Fe-2S] ferredoxin + 8 H+ <=> Dihydrolipoylprotein + [Fe-S] cluster scaffold protein + 2 Hydrogen sulfide + 4 Fe2+ + 2 L-Methionine + 2 5'-Deoxyadenosine + 2 Oxidized [2Fe-2S] ferredoxin (R12424, EC 2.8.1.8). Catalysed by lipoyl synthase: AUO94_11415.
3. Dihydrolipoylprotein => Enzyme N6-(dihydrolipoyl)lysine. Dihydrolipoylprotein + Lipoyl-carrier protein E2 <=> Glycine cleavage system H + Enzyme N6-(dihydrolipoyl)lysine (R12432, EC 2.3.1.204). Catalysed by lipoyl-[GcvH]:protein N-lipoyltransferase: AUO94_03360.

Heme biosynthesis, plants and bacteria, glutamate => heme (module M00121, partly present)
1. L-Glutamate => L-Glutamyl-tRNA(Glu). tRNA(Glu) + L-Glutamate + ATP <=> L-Glutamyl-tRNA(Glu) + Diphosphate + AMP (R05578, EC 6.1.1.24). Catalysed by nondiscriminating glutamyl-tRNA synthetase: AUO94_16570.
2. L-Glutamyl-tRNA(Glu) => (S)-4-Amino-5-oxopentanoate. Reaction R04109 (AUO94_10190), as in step 1 of module M00926.
3. (S)-4-Amino-5-oxopentanoate => 5-Aminolevulinate. Reaction R02272 (AUO94_10165, AUO94_12235), as in step 2 of module M00926.
4. 5-Aminolevulinate => Porphobilinogen. Reaction R00036 (AUO94_10170), as in step 3 of module M00926.
5. Porphobilinogen => Hydroxymethylbilane. Reaction R00084 (AUO94_10180), as in step 4 of module M00926.
6. Hydroxymethylbilane => Uroporphyrinogen III. Reaction R03165 (AUO94_10175), as in step 5 of module M00926.
7. Uroporphyrinogen III => Coproporphyrinogen III. Reaction R03197 (AUO94_11825), as in step 6 of module M00926.
8. Coproporphyrinogen III => Protoporphyrinogen IX. Coproporphyrinogen III + 2 S-Adenosyl-L-methionine <=> Protoporphyrinogen IX + 2 CO2 + 2 L-Methionine + 2 5'-Deoxyadenosine (R06895, EC 1.3.98.3). Catalysed by oxygen-independent coproporphyrinogen III oxidase: AUO94_09730.
9. Protoporphyrinogen IX => Protoporphyrin. Protoporphyrinogen IX + 3 Oxygen <=> Protoporphyrin + 3 Hydrogen peroxide (R03222, EC 1.3.3.4). Catalysed by protoporphyrinogen/coproporphyrinogen III oxidase: AUO94_11815, AUO94_15490.
10. Protoporphyrin => Heme. Protoporphyrin + Fe2+ <=> Heme + 2 H+ (R00310, EC 4.98.1.1). Catalysed by protoporphyrin/coproporphyrin ferrochelatase: AUO94_11820.

Cobalamin biosynthesis, cobyrinate a,c-diamide => cobalamin (module M00122, partly present)
1. Cob(II)yrinate a,c diamide => Adenosyl cobyrinate a,c diamide. 2 ATP + 2 Cob(II)yrinate a,c diamide + [Reduced NADPH---hemoprotein reductase] <=> 2 Triphosphate + 2 Adenosyl cobyrinate a,c diamide + [Oxidized NADPH---hemoprotein reductase] (R12184, EC 2.5.1.17). Catalysed by cob(I)alamin adenosyltransferase: AUO94_03465, AUO94_08430, AUO94_12220.
2. Adenosyl cobyrinate a,c diamide => Adenosyl cobyrinate hexaamide. Adenosyl cobyrinate a,c diamide + 4 L-Glutamine + 4 ATP + 4 H2O <=> Adenosyl cobyrinate hexaamide + 4 L-Glutamate + 4 Orthophosphate + 4 ADP (R05225, EC 6.3.5.10). Catalysed by adenosylcobyric acid synthase: AUO94_03445.
3. Adenosyl cobyrinate hexaamide => Adenosyl cobinamide. ATP + Adenosyl cobyrinate hexaamide + (R)-1-Aminopropan-2-ol <=> ADP + Orthophosphate + Adenosyl cobinamide (R07302, EC 6.3.1.10). Catalysed by adenosylcobinamide-phosphate synthase: AUO94_03430.
4. Adenosyl cobinamide => Adenosyl cobinamide phosphate. Adenosyl cobinamide + ATP <=> Adenosyl cobinamide phosphate + ADP (R05221, EC 2.7.1.156). Catalysed by adenosylcobinamide kinase / adenosylcobinamide-phosphate guanylyltransferase: AUO94_03440. Alternatively: Adenosyl cobinamide + GTP <=> Adenosyl cobinamide phosphate + GDP (R06558, EC 2.7.1.156). Catalysed by adenosylcobinamide kinase / adenosylcobinamide-phosphate guanylyltransferase: AUO94_03440.
* Alternative to steps 3-4: Adenosyl cobyrinate hexaamide => Adenosyl cobinamide phosphate. Adenosyl cobyrinate hexaamide + D-1-Aminopropan-2-ol O-phosphate + ATP <=> Adenosyl cobinamide phosphate + ADP + Orthophosphate (R06529, EC 6.3.1.10). Catalysed by adenosylcobinamide-phosphate synthase: AUO94_03430.
5. Adenosyl cobinamide phosphate => Adenosine-GDP-cobinamide. Adenosyl cobinamide phosphate + GTP <=> Adenosine-GDP-cobinamide + Diphosphate (R05222, EC 2.7.7.62). Catalysed by adenosylcobinamide kinase / adenosylcobinamide-phosphate guanylyltransferase: AUO94_03440.
6. New starting compound: Dimethylbenzimidazole => N1-(5-Phospho-alpha-D-ribosyl)-5,6-dimethylbenzimidazole. Reaction R04148. No gene is listed for this step.
7. N1-(5-Phospho-alpha-D-ribosyl)-5,6-dimethylbenzimidazole => alpha-Ribazole. N1-(5-Phospho-alpha-D-ribosyl)-5,6-dimethylbenzimidazole + H2O <=> alpha-Ribazole + Orthophosphate (R04594, EC 3.1.3.73). Catalysed by alpha-ribazole phosphatase: AUO94_03455.
8. Adenosine-GDP-cobinamide + alpha-Ribazole => Cobamide coenzyme. Cobamide coenzyme + GMP <=> Adenosine-GDP-cobinamide + alpha-Ribazole (R05223, EC 2.7.8.26). Catalysed by adenosylcobinamide-GDP ribazoletransferase: AUO94_03450.

Riboflavin biosynthesis, plants and bacteria, GTP => riboflavin/FMN/FAD (module M00125, partly present)
1. GTP => 2,5-Diamino-6-(5-phospho-D-ribosylamino)pyrimidin-4(3H)-one. GTP + 4 H2O <=> Formate + 2,5-Diamino-6-(5-phospho-D-ribosylamino)pyrimidin-4(3H)-one + 2 Orthophosphate (R00425, EC 3.5.4.25). Catalysed by GTP cyclohydrolase II: AUO94_15580.
2. 2,5-Diamino-6-(5-phospho-D-ribosylamino)pyrimidin-4(3H)-one => 5-Amino-6-(5'-phosphoribosylamino)uracil. 2,5-Diamino-6-(5-phospho-D-ribosylamino)pyrimidin-4(3H)-one + H2O <=> 5-Amino-6-(5'-phosphoribosylamino)uracil + Ammonia (R03459, EC 3.5.4.26). Catalysed by diaminohydroxyphosphoribosylaminopyrimidine deaminase / 5-amino-6-(5-phosphoribosylamino)uracil reductase: AUO94_15585.
3. 5-Amino-6-(5'-phosphoribosylamino)uracil => 5-Amino-6-(5'-phospho-D-ribitylamino)uracil. 5-Amino-6-(5'-phospho-D-ribitylamino)uracil + NADP+ <=> 5-Amino-6-(5'-phosphoribosylamino)uracil + NADPH + H+ (R03458, EC 1.1.1.193). Catalysed by diaminohydroxyphosphoribosylaminopyrimidine deaminase / 5-amino-6-(5-phosphoribosylamino)uracil reductase: AUO94_15585.
4. 5-Amino-6-(5'-phospho-D-ribitylamino)uracil => 5-Amino-6-(1-D-ribitylamino)uracil. 5-Amino-6-(5'-phospho-D-ribitylamino)uracil + H2O <=> 5-Amino-6-(1-D-ribitylamino)uracil + Orthophosphate (R07280, EC 3.1.3.104). Catalysed by 5-amino-6-(5-phospho-D-ribitylamino)uracil phosphatase: AUO94_05065.
5. New starting compound: D-Ribulose 5-phosphate => L-3,4-Dihydroxybutan-2-one 4-phosphate. Reaction R07281. No gene is listed for this step.
6. 5-Amino-6-(1-D-ribitylamino)uracil + L-3,4-Dihydroxybutan-2-one 4-phosphate => 6,7-Dimethyl-8-(D-ribityl)lumazine. 5-Amino-6-(1-D-ribitylamino)uracil + L-3,4-Dihydroxybutan-2-one 4-phosphate <=> 6,7-Dimethyl-8-(D-ribityl)lumazine + 2 H2O + Orthophosphate (R04457, EC 2.5.1.78). Catalysed by 6,7-dimethyl-8-ribityllumazine synthase: ribH (AUO94_02495).
7. 6,7-Dimethyl-8-(D-ribityl)lumazine => Riboflavin. 2 6,7-Dimethyl-8-(D-ribityl)lumazine <=> Riboflavin + 5-Amino-6-(1-D-ribitylamino)uracil (R00066, EC 2.5.1.9). Catalysed by riboflavin synthase: AUO94_02485.
8. Riboflavin => FMN. ATP + Riboflavin <=> ADP + FMN (R00549, EC 2.7.1.26). Catalysed by riboflavin kinase / FMN adenylyltransferase: AUO94_06315.
9. FMN => FAD. ATP + FMN <=> Diphosphate + FAD (R00161, EC 2.7.7.2). Catalysed by riboflavin kinase / FMN adenylyltransferase: AUO94_06315.

Pimeloyl-ACP biosynthesis, BioC-BioH pathway, malonyl-ACP => pimeloyl-ACP (module M00572, partly present)
1. Malonyl-[acyl-carrier protein] => Malonyl-[acp] methyl ester. Reaction R09543. No gene is listed for this step.
2. Malonyl-[acp] methyl ester => 3-Ketoglutaryl-[acp] methyl ester. Malonyl-[acp] methyl ester + Malonyl-[acyl-carrier protein] <=> 3-Ketoglutaryl-[acp] methyl ester + CO2 + Acyl-carrier protein (R10115, EC 2.3.1.179). Catalysed by 3-oxoacyl-[acyl-carrier-protein] synthase II: AUO94_05095.
3. 3-Ketoglutaryl-[acp] methyl ester => 3-Hydroxyglutaryl-[acp] methyl ester. 3-Ketoglutaryl-[acp] methyl ester + NADPH + H+ <=> 3-Hydroxyglutaryl-[acp] methyl ester + NADP+ (R10116, EC 1.1.1.100). Catalysed by 3-oxoacyl-[acyl-carrier protein] reductase: AUO94_06105, AUO94_06385, AUO94_12675, AUO94_13210.
4. 3-Hydroxyglutaryl-[acp] methyl ester => Enoylglutaryl-[acp] methyl ester. 3-Hydroxyglutaryl-[acp] methyl ester <=> Enoylglutaryl-[acp] methyl ester + H2O (R10117, EC 4.2.1.59). Catalysed by 3-hydroxyacyl-[acyl-carrier-protein] dehydratase: AUO94_03690.
5. Enoylglutaryl-[acp] methyl ester => Glutaryl-[acp] methyl ester. Enoylglutaryl-[acp] methyl ester + NADPH + H+ <=> Glutaryl-[acp] methyl ester + NADP+ (R10118, EC 1.3.1.10). Catalysed by enoyl-[acyl-carrier protein] reductase I: AUO94_05235.
6. Glutaryl-[acp] methyl ester => 3-Ketopimeloyl-[acp] methyl ester. Glutaryl-[acp] methyl ester + Malonyl-[acyl-carrier protein] <=> 3-Ketopimeloyl-[acp] methyl ester + CO2 + Acyl-carrier protein (R10119, EC 2.3.1.179). Catalysed by 3-oxoacyl-[acyl-carrier-protein] synthase II: AUO94_05095.
7. 3-Ketopimeloyl-[acp] methyl ester => 3-Hydroxypimeloyl-[acp] methyl ester. 3-Ketopimeloyl-[acp] methyl ester + NADPH + H+ <=> 3-Hydroxypimeloyl-[acp] methyl ester + NADP+ (R10120, EC 1.1.1.100). Catalysed by 3-oxoacyl-[acyl-carrier protein] reductase: AUO94_06105, AUO94_06385, AUO94_12675, AUO94_13210.
8. 3-Hydroxypimeloyl-[acp] methyl ester => Enoylpimeloyl-[acp] methyl ester. 3-Hydroxypimeloyl-[acp] methyl ester <=> Enoylpimeloyl-[acp] methyl ester + H2O (R10121, EC 4.2.1.59). Catalysed by 3-hydroxyacyl-[acyl-carrier-protein] dehydratase: AUO94_03690.
9. Enoylpimeloyl-[acp] methyl ester => Pimeloyl-[acyl-carrier protein] methyl ester. Enoylpimeloyl-[acp] methyl ester + NADPH + H+ <=> Pimeloyl-[acyl-carrier protein] methyl ester + NADP+ (R10122, EC 1.3.1.10). Catalysed by enoyl-[acyl-carrier protein] reductase I: AUO94_05235.
10. Pimeloyl-[acyl-carrier protein] methyl ester => Pimeloyl-[acyl-carrier protein]. Reaction R09725. No gene is listed for this step.

De novo pyrimidine biosynthesis, glutamine (+ PRPP) => UMP (module M00051, partly present)
1. L-Glutamine => Carbamoyl phosphate. 2 ATP + L-Glutamine + HCO3- + H2O <=> 2 ADP + Orthophosphate + L-Glutamate + Carbamoyl phosphate (R00575, EC 6.3.5.5). Catalysed by carbamoyl-phosphate synthase large subunit: AUO94_05935, AUO94_16780; carbamoyl-phosphate synthase small subunit: AUO94_05930, AUO94_16775.
2. Carbamoyl phosphate => N-Carbamoyl-L-aspartate. Carbamoyl phosphate + L-Aspartate <=> Orthophosphate + N-Carbamoyl-L-aspartate (R01397, EC 2.1.3.2). Catalysed by aspartate carbamoyltransferase catalytic subunit: AUO94_05920.
3. N-Carbamoyl-L-aspartate => (S)-Dihydroorotate. (S)-Dihydroorotate + H2O <=> N-Carbamoyl-L-aspartate (R01993, EC 3.5.2.3). Catalysed by dihydroorotase: AUO94_05925.
4. (S)-Dihydroorotate => Orotate. (S)-Dihydroorotate + NAD+ <=> Orotate + H+ + NADH (R01869, EC 1.3.1.14). Catalysed by dihydroorotate dehydrogenase electron transfer subunit: AUO94_05940; dihydroorotate dehydrogenase (NAD+) catalytic subunit: AUO94_05945.
5. Orotate + 5-Phospho-alpha-D-ribose 1-diphosphate => Orotidine 5'-phosphate. Orotidine 5'-phosphate + Diphosphate <=> Orotate + 5-Phospho-alpha-D-ribose 1-diphosphate (R01870, EC 2.4.2.10). Catalysed by orotate phosphoribosyltransferase: AUO94_05955.
6. Orotidine 5'-phosphate => UMP. Orotidine 5'-phosphate <=> UMP + CO2 (R00965, EC 4.1.1.23). Catalysed by orotidine-5'-phosphate decarboxylase: AUO94_05950.

NAD biosynthesis, tryptophan => quinolinate => NAD (module M00912, partly present)
1. L-Tryptophan => L-Formylkynurenine. L-Tryptophan + Oxygen <=> L-Formylkynurenine (R00678, EC 1.13.11.11). Catalysed by tryptophan 2,3-dioxygenase: AUO94_03170.
2. L-Formylkynurenine => L-Kynurenine. L-Formylkynurenine + H2O <=> Formate + L-Kynurenine (R01959, EC 3.5.1.9). Catalysed by arylformamidase: AUO94_11950.
3. L-Kynurenine => 3-Hydroxy-L-kynurenine. Reaction R01960. No gene is listed for this step.
4. 3-Hydroxy-L-kynurenine => 3-Hydroxyanthranilate. 3-Hydroxy-L-kynurenine + H2O <=> 3-Hydroxyanthranilate + L-Alanine (R02668, EC 3.7.1.3). Catalysed by kynureninase: AUO94_11955.
5. 3-Hydroxyanthranilate => 2-Amino-3-carboxymuconate semialdehyde. Reaction R02665. No gene is listed for this step.
6. 2-Amino-3-carboxymuconate semialdehyde => Quinolinate. Quinolinate + H2O <=> 2-Amino-3-carboxymuconate semialdehyde (R04293). Non-enzymatic.
7. Quinolinate => Nicotinate D-ribonucleotide. Reaction R03348. No gene is listed for this step.
8. Nicotinate D-ribonucleotide => Deamino-NAD+. ATP + Nicotinate D-ribonucleotide <=> Diphosphate + Deamino-NAD+ (R03005, EC 2.7.7.18). Catalysed by nicotinate-nucleotide adenylyltransferase: nadD (AUO94_09780).
9. Deamino-NAD+ => NAD+. ATP + Deamino-NAD+ + Ammonia <=> AMP + Diphosphate + NAD+ (R00189, EC 6.3.1.5). Catalysed by NAD+ synthase: AUO94_12660.

NAD biosynthesis, aspartate => quinolinate => NAD (module M00115, partly present)
1. L-Aspartate => Iminoaspartate. L-Aspartate + NAD+ <=> Iminoaspartate + NADH + H+ (R07410, EC 1.4.1.21). Catalysed by aspartate dehydrogenase: AUO94_13310. Alternatively: L-Aspartate + NADP+ <=> Iminoaspartate + NADPH + H+ (R07407, EC 1.4.1.21). Catalysed by aspartate dehydrogenase: AUO94_13310.
2. Iminoaspartate => Quinolinate. Reaction R04292. No gene is listed for this step.
3. Quinolinate => Nicotinate D-ribonucleotide. Reaction R03348. No gene is listed for this step.
4. Nicotinate D-ribonucleotide => Deamino-NAD+. Reaction R03005 (nadD), as in step 8 of module M00912.
5. Deamino-NAD+ => NAD+. Reaction R00189 (AUO94_12660), as in step 9 of module M00912.

Further reactions
* Adenylyl-[sulfur-carrier protein] => Thiocarboxy-[sulfur-carrier protein]. [Enzyme]-S-sulfanylcysteine + Adenylyl-[sulfur-carrier protein] + Reduced acceptor <=> AMP + Thiocarboxy-[sulfur-carrier protein] + [Enzyme]-cysteine + Acceptor (R07461, EC 2.8.1.4). Catalysed by tRNA uracil 4-sulfurtransferase: AUO94_10665.
* 4-Amino-2-methyl-5-(phosphooxymethyl)pyrimidine => 4-Amino-5-hydroxymethyl-2-methylpyrimidine diphosphate. ATP + 4-Amino-2-methyl-5-(phosphooxymethyl)pyrimidine <=> ADP + 4-Amino-5-hydroxymethyl-2-methylpyrimidine diphosphate (R04509, EC 2.7.4.7). Catalysed by hydroxymethylpyrimidine/phosphomethylpyrimidine kinase: AUO94_02035.
* 4-Amino-5-hydroxymethyl-2-methylpyrimidine diphosphate + 2-(2-Carboxy-4-methylthiazol-5-yl)ethyl phosphate => Thiamin monophosphate. 4-Amino-5-hydroxymethyl-2-methylpyrimidine diphosphate + 2-(2-Carboxy-4-methylthiazol-5-yl)ethyl phosphate <=> Thiamin monophosphate + Diphosphate + CO2 (R10712, EC 2.5.1.3). Catalysed by thiamine-phosphate pyrophosphorylase: thiE (AUO94_02040).
* 2-Methoxy-6-all-trans-polyprenyl-1,4-benzoquinol => 5-Methoxy-2-methyl-3-(all-trans-polyprenyl)benzene-1,4-diol. S-Adenosyl-L-methionine + 2-Methoxy-6-all-trans-polyprenyl-1,4-benzoquinol <=> S-Adenosyl-L-homocysteine + 5-Methoxy-2-methyl-3-(all-trans-polyprenyl)benzene-1,4-diol (R09737, EC 2.1.1.201). Catalysed by demethylmenaquinone methyltransferase / 2-methoxy-6-polyprenyl-1,4-benzoquinol methylase: AUO94_06770.
* D-Fructose 6-phosphate => D-Mannose 6-phosphate. D-Mannose 6-phosphate <=> D-Fructose 6-phosphate (R00772, EC 5.3.1.8). Catalysed by mannose-6-phosphate isomerase: AUO94_04455.
* D-Glucose 1-phosphate => UDP-glucose. UTP + D-Glucose 1-phosphate <=> Diphosphate + UDP-glucose (R00289, EC 2.7.7.9). Catalysed by UTP--glucose-1-phosphate uridylyltransferase: AUO94_03855, AUO94_04335, AUO94_04460.
* UDP-glucose => UDP-glucuronate. UDP-glucose + H2O + 2 NAD+ <=> UDP-glucuronate + 2 NADH + 2 H+ (R00286, EC 1.1.1.22). Catalysed by UDPglucose 6-dehydrogenase: AUO94_04465.
* Thiamin monophosphate => Thiamine. Thiamin monophosphate + H2O <=> Thiamine + Orthophosphate (R02135, EC 3.1.3.1). Catalysed by alkaline phosphatase: AUO94_00755.
* Thiamine => Thiamin diphosphate. ATP + Thiamine <=> AMP + Thiamin diphosphate (R00619, EC 2.7.6.2). Catalysed by thiamine pyrophosphokinase: AUO94_06055.
* 3-Aminopropanal => beta-Alanine. 3-Aminopropanal + NAD+ + H2O <=> beta-Alanine + NADH + H+ (R00904, EC 1.2.1.3). Catalysed by aldehyde dehydrogenase (NAD+): AUO94_05305, AUO94_12670.
* [Lipoyl-carrier protein E2]-N6-octanoyl-L-lysine => Enzyme N6-(dihydrolipoyl)lysine. [Lipoyl-carrier protein E2]-N6-octanoyl-L-lysine + [Fe-S] cluster scaffold protein carrying a [4Fe-4S]2+ cluster + 2 S-Adenosyl-L-methionine + 2 Reduced [2Fe-2S] ferredoxin + 8 H+ <=> Enzyme N6-(dihydrolipoyl)lysine + [Fe-S] cluster scaffold protein + 2 Hydrogen sulfide + 4 Fe2+ + 2 L-Methionine + 2 5'-Deoxyadenosine + 2 Oxidized [2Fe-2S] ferredoxin (R12423, EC 2.8.1.8). Catalysed by lipoyl synthase: AUO94_11415.
* L-Glutamate => gamma-L-Glutamyl-L-cysteine. ATP + L-Glutamate + L-Cysteine <=> ADP + Orthophosphate + gamma-L-Glutamyl-L-cysteine (R00894, EC 6.3.2.2). Catalysed by glutamate---cysteine ligase: AUO94_07530.
* D-Ribose 5-phosphate + D-Glyceraldehyde 3-phosphate + L-Glutamine => Pyridoxal phosphate. D-Ribose 5-phosphate + D-Glyceraldehyde 3-phosphate + L-Glutamine <=> Pyridoxal phosphate + L-Glutamate + 3 H2O + Orthophosphate (R10089, EC 4.3.3.6). Catalysed by pyridoxal 5'-phosphate synthase pdxS subunit: AUO94_00175; pyridoxal 5'-phosphate synthase pdxT subunit: AUO94_00170.
* Chorismate => 4-Amino-4-deoxychorismate. Chorismate + L-Glutamine <=> 4-Amino-4-deoxychorismate + L-Glutamate (R01716, EC 2.6.1.85). Catalysed by para-aminobenzoate synthetase component II: AUO94_01210.
* Heme => Heme O. Heme + H2O + trans,trans-Farnesyl diphosphate <=> Heme O + Diphosphate (R07411, EC 2.5.1.141). Catalysed by heme o synthase: AUO94_05665.
* Heme O => Heme A. Heme O + H2O + 2 Acceptor <=> Heme A + 2 Reduced acceptor (R07412, EC 1.17.99.9). Catalysed by heme a synthase: AUO94_05660.
* GTP => 7,8-Dihydroneopterin 3'-triphosphate. GTP + H2O <=> 7,8-Dihydroneopterin 3'-triphosphate + Formate (R00424, EC 3.5.4.16). Catalysed by GTP cyclohydrolase IA: AUO94_06755.
* 4-Methyl-5-(2-phosphooxyethyl)thiazole + 4-Amino-5-hydroxymethyl-2-methylpyrimidine diphosphate => Thiamin monophosphate. 4-Amino-5-hydroxymethyl-2-methylpyrimidine diphosphate + 4-Methyl-5-(2-phosphooxyethyl)thiazole <=> Diphosphate + Thiamin monophosphate (R03223, EC 2.5.1.3). Catalysed by thiamine-phosphate pyrophosphorylase: thiE.
* NAD+ => NADP+. ATP + NAD+ <=> ADP + NADP+ (R00104, EC 2.7.1.23). Catalysed by NAD+ kinase: ppnK (AUO94_05215).
* Dihydrofolate <=> Folate. Dihydrofolate + NAD+ <=> Folate + NADH + H+ (R02235, EC 1.5.1.3). Catalysed by dihydrofolate reductase: AUO94_07815.
* Folate => Tetrahydrofolate. Tetrahydrofolate + 2 NAD+ <=> Folate + 2 NADH + 2 H+ (R00937, EC 1.5.1.3). Catalysed by dihydrofolate reductase: AUO94_07815.
* Tetrahydrofolate <=> THF-L-glutamate. ATP + Tetrahydrofolate + L-Glutamate <=> ADP + Orthophosphate + THF-L-glutamate (R00942, EC 6.3.2.17). Catalysed by dihydrofolate synthase / folylpolyglutamate synthase: AUO94_10145.
* Folate => Tetrahydrofolate. Tetrahydrofolate + 2 NADP+ <=> Folate + 2 NADPH + 2 H+ (R00940, EC 1.5.1.3). Catalysed by dihydrofolate reductase: AUO94_07815.
* Dihydrofolate <=> Folate. Dihydrofolate + NADP+ <=> Folate + NADPH + H+ (R02236, EC 1.5.1.3). Catalysed by dihydrofolate reductase: AUO94_07815.
* Thiamine => 5-(2-Hydroxyethyl)-4-methylthiazole + 4-Amino-5-hydroxymethyl-2-methylpyrimidine. Thiamine + H2O <=> 4-Amino-5-hydroxymethyl-2-methylpyrimidine + 5-(2-Hydroxyethyl)-4-methylthiazole + H+ (R02133, EC 3.5.99.2). Catalysed by thiaminase (transcriptional activator TenA): AUO94_02025.
* 4-Amino-5-hydroxymethyl-2-methylpyrimidine => 4-Amino-2-methyl-5-(phosphooxymethyl)pyrimidine. ATP + 4-Amino-5-hydroxymethyl-2-methylpyrimidine <=> ADP + 4-Amino-2-methyl-5-(phosphooxymethyl)pyrimidine (R03471, EC 2.7.1.49). Catalysed by hydroxymethylpyrimidine/phosphomethylpyrimidine kinase: AUO94_02035.
* 5-(2-Hydroxyethyl)-4-methylthiazole => 4-Methyl-5-(2-phosphooxyethyl)thiazole. ATP + 5-(2-Hydroxyethyl)-4-methylthiazole <=> ADP + 4-Methyl-5-(2-phosphooxyethyl)thiazole (R04448, EC 2.7.1.50). Catalysed by hydroxyethylthiazole kinase: AUO94_02030.
* Enzyme N6-(dihydrolipoyl)lysine <=> Enzyme N6-(lipoyl)lysine. Enzyme N6-(dihydrolipoyl)lysine + NAD+ <=> Enzyme N6-(lipoyl)lysine + NADH + H+ (R07618, EC 1.8.1.4). Catalysed by dihydrolipoyl dehydrogenase: AUO94_05575, AUO94_09260.
* Pyridoxal <=> Pyridoxal phosphate. ATP + Pyridoxal <=> ADP + Pyridoxal phosphate (R00174, EC 2.7.1.35). Catalysed by pyridoxine kinase: AUO94_03325.
* L-Methionine => S-Adenosyl-L-methionine. Orthophosphate + Diphosphate + S-Adenosyl-L-methionine <=> ATP + L-Methionine + H2O (R00177, EC 2.5.1.6). Catalysed by S-adenosylmethionine synthetase: AUO94_11040.
* Nicotinate => Nicotinate D-ribonucleotide. Nicotinate D-ribonucleotide + Diphosphate + ADP + Orthophosphate <=> Nicotinate + 5-Phospho-alpha-D-ribose 1-diphosphate + ATP + H2O + H+ (R01724, EC 6.3.4.21). Catalysed by nicotinate phosphoribosyltransferase: AUO94_12665.
* Cob(I)alamin => Cobamide coenzyme. ATP + Cob(I)alamin <=> Triphosphate + Cobamide coenzyme (R01492, EC 2.5.1.17). Catalysed by cob(I)alamin adenosyltransferase: AUO94_03465, AUO94_08430, AUO94_12220.
* Pyridoxine <=> Pyridoxine phosphate. ATP + Pyridoxine <=> ADP + Pyridoxine phosphate (R01909, EC 2.7.1.35). Catalysed by pyridoxine kinase: AUO94_03325.
* L-Cysteine => [Enzyme]-S-sulfanylcysteine. [Enzyme]-cysteine + L-Cysteine <=> [Enzyme]-S-sulfanylcysteine + L-Alanine (R07460, EC 2.8.1.7). Catalysed by cysteine desulfurase: AUO94_09880, AUO94_10670.
* Octanoic acid => [Lipoyl-carrier protein E2]-N6-octanoyl-L-lysine. ATP + Octanoic acid + Lipoyl-carrier protein E2 <=> [Lipoyl-carrier protein E2]-N6-octanoyl-L-lysine + AMP + Diphosphate (R12429, EC 6.3.1.20). Catalysed by lipoate---protein ligase: AUO94_11805.
* 7,8-Dihydrobiopterin => Tetrahydrobiopterin. Tetrahydrobiopterin + NADP+ <=> 7,8-Dihydrobiopterin + NADPH + H+ (R11765, EC 1.5.1.3). Catalysed by dihydrofolate reductase: AUO94_07815.
* THF-polyglutamate <=> THF-polyglutamate. ATP + THF-polyglutamate(n) + L-Glutamate <=> ADP + Orthophosphate + THF-polyglutamate(n+1) (R04241, EC 6.3.2.17). Catalysed by dihydrofolate synthase / folylpolyglutamate synthase: AUO94_10145.

Modules complete in this genome
* Tetrahydrofolate biosynthesis, GTP => THF (M00126)
* Adenine ribonucleotide biosynthesis, IMP => ADP,ATP (M00049)
* Pyrimidine ribonucleotide biosynthesis, UMP => UDP/UTP,CDP/CTP (M00052)
* C1-unit interconversion, prokaryotes (M00140)
* Menaquinone biosynthesis, chorismate (+ polyprenyl-PP) => menaquinol (M00116)
* Pantothenate biosynthesis, valine/L-aspartate => pantothenate (M00119)
* Coenzyme A biosynthesis, pantothenate => CoA (M00120)
* Lipoic acid biosynthesis, animals and bacteria, octanoyl-ACP => dihydrolipoyl-H => dihydrolipoyl-E2 (M00883)
* Molybdenum cofactor biosynthesis, GTP => molybdenum cofactor (M00880)
* Heme biosynthesis, bacteria, glutamyl-tRNA => coproporphyrin III => heme (M00926)
* Pyridoxal phosphate biosynthesis, R5P + glyceraldehyde-3P + glutamine => pyridoxal-P (M00916)
